AGORA2 Bacillus cereus BDRD ST26: Pentose and glucuronate interconversions
Organism: Bacillus cereus BDRD ST26
11 reactions and 26 genes.

1. L-arabinitol:NADP oxidoreductase (ABTOXy), EC 1.1.1.21
   L-arabinitol + Nicotinamide adenine dinucleotide phosphate ⇌ L-arabinose + proton + Nicotinamide adenine dinucleotide phosphate - reduced  (cytosol)
   Genes: BCERE0013_RS15390 or BCERE0013_RS24565 or BCERE0013_RS00830 or BCERE0013_RS19725

2. L-arabinose isomerase (ARAI), EC 5.3.1.4
   L-arabinose ⇌ L-Ribulose  (cytosol)
   Genes: BCERE0013_RS13750 or BCERE0013_RS15255 or BCERE0013_RS28040

3. 2-dehydro-3-deoxygluconokinase (DDGLK), EC 2.7.1.178, 2.7.1.45
   2-Dehydro-3-deoxy-D-gluconate + ATP → 2-Dehydro-3-deoxy-D-gluconate 6-phosphate + ADP + proton  (cytosol)
   Genes: BCERE0013_RS03755

4. D ribose aldose ketose isomerase (DRIBI)
   D-ribose ⇌ D-ribulose  (cytosol)
   Genes: BCERE0013_RS06090

5. L-Galactono-1,4-lactone:oxygen 3-oxidoreductase (GLACOR)
   L-Galactono-1,4-lactone + O2 ⇌ L-ascorbate + Hydrogen peroxide + proton  (cytosol)
   Genes: WP_001228068.1 or WP_000860369.1

6. ATP:D-galacturonate 1-phosphotransferase (GLRNTPT)
   ATP + D-Galacturonate ⇌ ADP + D-Galacturonate 1-phosphate  (cytosol)
   Genes: WP_000523944.1 or BCERE0013_RS13875 or WP_002027942.1 or WP_000107743.1 or BCERE0013_RS14115 or WP_000537087.1

7. L-ribulose-5-phosphate 3-epimerase (RB5PE), EC 5.1.3.22, 5.-.-.-
   L-Ribulose 5-phosphate ⇌ L-Xylulose 5-phosphate  (cytosol)
   Genes: 526975.3.4645_38.peg

8. Rhamnulokinase (RMK2), EC 2.7.1.5
   ATP + L-xylulose ⇌ ADP + proton + L-Xylulose 1-phosphate  (cytosol)
   Genes: WP_000416988.1 or BCERE0013_RS14615

9. UDP galactose:undecaprenyl-phosphate galactose phosphotransferase (UCPGPT)
   Undecaprenyl phosphate + UDP-D-galactose(2-) ⇌ alpha-D-Galactosyl-diphosphoundecaprenol + UMP  (cytosol)
   Genes: BCERE0013_RS26320

10. UDPglucoseNAD+ oxidoreductase (UDPGDr), EC 1.1.1.22
   Water + 2 Nicotinamide adenine dinucleotide + UDPglucose ⇌ 3 proton + 2 Nicotinamide adenine dinucleotide - reduced + UDP-D-glucuronate  (cytosol)
   Genes: BCERE0013_RS02400 or WP_002028878.1 or BCERE0013_RS25160

11. xylose isomerase (XYLI1), EC 5.3.1.5
   aldehydo-D-xylose ⇌ D-xylulose  (cytosol)
   Genes: BCERE0013_RS23830 or WP_000103660.1